# Fatty Acid Biosynthesis (SMP0428058)

Organism: Bacteroides xylanisolvens SD CC 2a
Category: Metabolite Pathway / Metabolic
Propagated by homology from SMP0000919

## Description
The fatty acid biosynthesis starts from acetyl-CoA reacting either with a holo-[acp] through a 3-oxoacyl-[acp] synthase 3 resulting in an acetyl-[acp] or react with hydrogen carbonate through an ATP driven acetyl-CoA carboxylase resulting in a malonyl-CoA. Malonyl-CoA reacts with a holo-acp] through a malonyl-CoA-ACP transacylase resulting in a malonyl-[acp]. This compound can react with a KASI protein resulting in an acetyl-[acp]. A malonyl-[acp] can also react with an acetyl-[acp] through KASI and KASII or with acetyl-CoA through a beta-ketoacyl-ACP synthase to produce an acetoacetyl-[acp]. An acetoacetyl-[acp] is also known as a 3-oxoacyl-[acp]. A 3-oxoacyl-[acp] is reduced through a NDPH mediated 3-oxoacyl-[acp] reductase resulting in a (3R)-3-hydroxyacyl-[acp] (R3 hydroxydecanoyl-[acp]) which can either join the fatty acid metabolism, be dehydrated by an 3R-hydroxymyristoyl-[acp] dehydratase to produce a trans-2-enoyl-[acp] or be dehydrated by a hydroxydecanoyl-[acp] to produce a trans-delta2 decenoyl-[acp]. Trans-2-enoyl-[acp] is reduced by a NADH driven enoyl-[acp] reductase resulting in a 2,3,4-saturated fatty acyl-[acp]. This product then reacts with malonyl-[acp] through KASI and KASII resulting in a holo-acyl carrier protein and a 3- oxoacyl-[acp]. Trans-delta2 decenoyl-[acp] reacts with a 3-hydroxydecanoyl-[acp] dehydrase producing a cis-delta 3-decenoyl-ACP. This product then reacts with KASI to produce a 3-oxo-cis-delta5-dodecenoyl-[acp], which in turn is reduced by a NADPH driven 3-oxoacyl-[acp] resulting in a 3R-hydroxy cis delta5-dodecenoyl-acp. This product is dehydrated by a (3R)-hydroxymyristoyl-[acp] dehydratase resulting in a trans-delta 3- cis-delta 5-dodecenoyl-[acp] which in turn is reduced by a NADH driven enoyl-[acp] reductase resulting in a cis-delta5-dodecenoyl-acp which becomes a metabolite of fatty acid metabolism